Amino sugar and nucleotide sugar metabolism in Gardnerella vaginalis AMD
Subsystem of 682147.3 (emmamglass/bacterialvaginosis_interactions), a genome-scale metabolic model of Gardnerella vaginalis AMD. It holds 9 reactions and 7 genes.
The model file names no subsystems; reactions are grouped by the subsystem or pathway that their identifiers have in BiGG, VMH, KEGG or MetaCyc, so a group may be only a fragment of its pathway.
Gene identifiers with a prefix, such as ica:Intca_0497, appear to be sequence matches in KEGG and can belong to other species.

1. Udp-4-Deoxy-4-Formamido-L-Arabinose:Undecaprenyl-Phosphate 4-Deoxy-4-Formamido-L-Arabinosyltransferase, EC 2.4.2.-, 2.7.8.30
   UDP-L-Ara4FN + H+ + Undecaprenylphosphate <-> Undecaprenyl phosphate alpha-L-Ara4FN + UDP  (cytosol)
   Genes: ica:Intca_0497

2. chitobiose N-acetylglucosaminohydrolase, EC 3.2.1.52
   Chitobiose + H2O <-> 2 N-Acetyl-beta-D-glucosamine  (cytosol)
   Genes: vig:BKP57_05100 or rim:ROI_35740

3. UDP-N-acetylmuramate:NADP+ oxidoreductase, EC 1.1.1.158, 1.3.1.98
   UDP-MurNAc + NADP <-> UDP-N-acetylglucosamine enolpyruvate + NADPH + H+  (cytosol)
   Genes: gva:HMPREF0424_0240

4. UDP-N-acetylmuramate:NADP+ oxidoreductase, EC 1.1.1.158, 1.3.1.98
   UDP-MurNAc + NAD <-> NADH + H+ + UDP-N-acetylglucosamine enolpyruvate  (cytosol)
   Genes: gva:HMPREF0424_0240

5. Phosphoglucosamine Mutase, EC 5.4.2.10
   D-Glucosamine phosphate <-> D-Glucosamine1-phosphate  (cytosol)
   Genes: gva:HMPREF0424_1148

6. Glucosamine-1-Phosphate N-Acetyltransferase, EC 2.3.1.157
   Acetyl-CoA + D-Glucosamine1-phosphate -> CoA + H+ + N-Acetyl-D-glucosamine1-phosphate  (cytosol)
   Genes: gva:HMPREF0424_1013

7. Udp-N-Acetylglucosamine Diphosphorylase, EC 2.7.7.23
   N-Acetyl-D-glucosamine1-phosphate + UTP <-> PPi + UDP-N-acetylglucosamine  (cytosol)
   Genes: gva:HMPREF0424_1013

8. Phosphoenolpyruvate:Udp-N-Acetyl-D-Glucosamine 1-Carboxyvinyl-Transferase, EC 2.5.1.7
   UDP-N-acetylglucosamine + Phosphoenolpyruvate -> UDP-N-acetylglucosamine enolpyruvate + Phosphate  (cytosol)
   Genes: gva:HMPREF0424_0206

9. UDP-N-acetyl-D-glucosamine 2-epimerase, EC 5.1.3.14
   UDP-N-acetylglucosamine <-> UDP-N-acetyl-D-mannosamine  (cytosol)